One subsystem of 455434.6 (emmamglass/PATHGENN), a genome-scale metabolic model of Treponema pallidum subsp. pallidum SS14: 52 reactions and 26 genes.
The model file names no subsystems; reactions are grouped by the subsystem or pathway that their identifiers have in BiGG, VMH, KEGG or MetaCyc, so a group may be only a fragment of its pathway.
Identifiers like tpa:TP_0274 are KEGG genes, often of other species, which seem to stand in for this genome's matching genes.

1. Dcmp Aminohydrolase, EC 3.5.4.12
   dCMP + H2O + H+ <-> dUMP + NH3  (cytosol)
   Genes: tpa:TP_0274

2. ATP:dUMP phosphotransferase, EC 2.7.4.4, 2.7.4.9
   ATP + H+ + dUMP <-> dUDP + ADP  (cytosol)
   Genes: tpa:TP_0354

3. dUTP:uridine 5'-phosphotransferase, EC 2.7.1.48
   Uridine + dUTP <-> H+ + UMP + dUDP  (cytosol)
   Genes: tpp:TPASS_0667

4. ITP:uridine 5'-phosphotransferase, EC 2.7.1.48
   ITP + Uridine <-> UMP + H+ + IDP  (cytosol)
   Genes: tpp:TPASS_0667

5. ITP:cytidine 5'-phosphotransferase, EC 2.7.1.48
   ITP + Cytidine <-> CMP + H+ + IDP  (cytosol)
   Genes: tpp:TPASS_0667

6. dGTP:uridine 5'-phosphotransferase, EC 2.7.1.48
   dGTP + Uridine <-> dGDP + H+ + UMP  (cytosol)
   Genes: tpp:TPASS_0667

7. GTP:uridine 5'-phosphotransferase, EC 2.7.1.48
   GTP + Uridine <-> GDP + H+ + UMP  (cytosol)
   Genes: tpp:TPASS_0667

8. UTP:uridine 5'-phosphotransferase, EC 2.7.1.48
   UTP + Uridine <-> UDP + H+ + UMP  (cytosol)
   Genes: tpp:TPASS_0667

9. dCTP:uridine 5'-phosphotransferase, EC 2.7.1.48
   Uridine + dCTP <-> H+ + UMP + dCDP  (cytosol)
   Genes: tpp:TPASS_0667

10. dTTP:uridine 5'-phosphotransferase, EC 2.7.1.48
   Uridine + TTP <-> H+ + UMP + dTDP  (cytosol)
   Genes: tpp:TPASS_0667

11. ATP:uridine 5'-phosphotransferase, EC 2.7.1.48
   ATP + Uridine <-> ADP + H+ + UMP  (cytosol)
   Genes: tpp:TPASS_0667

12. dATP:uridine 5'-phosphotransferase, EC 2.7.1.48
   dATP + Uridine <-> H+ + UMP + dADP  (cytosol)
   Genes: tpp:TPASS_0667

13. Rxnqt-4150, EC 3.1.3.5
   H2O + UMP -> Phosphate + Uridine  (cytosol)
   Genes: tpa:TP_0104 or tpw:TPANIC_0419 or sfh:SFHH103_02859 or pvo:PVOR_03923

14. Uridine:Phosphate Alpha-D-Ribosyltransferase, EC 2.4.2.2, 2.4.2.3
   Phosphate + Uridine <-> Uracil + Ribose 1-phosphate  (cytosol)
   Genes: tpa:TP_1027

15. deoxyuridine:orthophosphate 2-deoxy-D-ribosyltransferase, EC 2.4.2.1, 2.4.2.23, 2.4.2.3
   Deoxyuridine + Phosphate <-> Uracil + deoxyribose-1-phosphate  (cytosol)
   Genes: tpa:TP_1027 or tpa:TP_0734

16. UMP diphosphorylase, EC 2.4.2.9
   Uracil + PRPP -> PPi + H+ + UMP  (cytosol)
   Genes: tpa:TP_0448

17. Ump Kinase, EC 2.7.4.14, 2.7.4.22, 2.7.4.4
   ATP + H+ + UMP <-> ADP + UDP  (cytosol)
   Genes: tpa:TP_0099 or tpa:TP_0342

18. Cytidine Deaminase, EC 3.5.4.5
   H2O + H+ + Cytidine <-> NH3 + Uridine  (cytosol)
   Genes: dau:Daud_2046

19. dATP:cytidine 5'-phosphotransferase, EC 2.7.1.48
   dATP + Cytidine <-> CMP + H+ + dADP  (cytosol)
   Genes: tpp:TPASS_0667

20. Thymidylate Kinase, EC 2.7.4.12, 2.7.4.13, 2.7.4.9
   dTMP + ATP + H+ <-> dTDP + ADP  (cytosol)
   Genes: tpa:TP_0354

21. dTTP:cytidine 5'-phosphotransferase, EC 2.7.1.48
   TTP + Cytidine <-> CMP + H+ + dTDP  (cytosol)
   Genes: tpp:TPASS_0667

22. Dtdp Phosphotransferase, EC 2.7.4.6
   ATP + dTDP <-> ADP + TTP  (cytosol)
   Genes: tpa:TP_1010

23. dCTP:cytidine 5'-phosphotransferase, EC 2.7.1.48
   dCTP + Cytidine <-> dCDP + CMP + H+  (cytosol)
   Genes: tpp:TPASS_0667

24. 2'-Deoxycytidine diphosphate:oxidized-thioredoxin 2'-oxidoreductase, EC 1.17.4.1
   CDP + trdrd <-> H2O + dCDP + trdox  (cytosol)
   Genes: tpa:TP_0053 or tpa:TP_1008

25. Dcdp Phosphotransferase, EC 2.7.4.6
   ATP + dCDP <-> ADP + dCTP  (cytosol)
   Genes: tpa:TP_1010

26. Cytidylate Kinase, EC 2.7.4.14, 2.7.4.25
   ATP + H+ + dCMP <-> ADP + dCDP  (cytosol)
   Genes: tpa:TP_0342

27. Thioredoxin Reductase (Nadph), EC 1.6.4.5, 1.8.1.9
   trdox + NADPH + H+ <-> trdrd + NADP  (cytosol)
   Genes: tpa:TP_0814 or msal:DSM43276_02439

28. 2'-Deoxyuridine 5'-diphosphate:oxidized-thioredoxin, EC 1.17.4.1
   UDP + trdrd <-> H2O + dUDP + trdox  (cytosol)
   Genes: tpa:TP_0053 or tpa:TP_1008

29. dUTP:cytidine 5'-phosphotransferase, EC 2.7.1.48
   dUTP + Cytidine <-> CMP + H+ + dUDP  (cytosol)
   Genes: tpp:TPASS_0667

30. Dudp Phosphotransferase, EC 2.7.4.6
   ATP + dUDP <-> ADP + dUTP  (cytosol)
   Genes: tpa:TP_1010

31. Dutp Pyrophosphatase, EC 3.6.1.19, 3.6.1.23
   dUTP + H2O -> PPi + 2 H+ + dUMP  (cytosol)
   Genes: tpa:TP_0778 or tpa:TP_0438 or tpa:TP_0885

32. 5'-Nucleotidase (Dump), EC 3.1.3.5
   H2O + dUMP -> Phosphate + Deoxyuridine  (cytosol)
   Genes: tpa:TP_0104 or tpw:TPANIC_0419 or sfh:SFHH103_02859 or pvo:PVOR_03923

33. Deoxycytidine aminohydrolase, EC 3.5.4.14, 3.5.4.5
   H2O + H+ + Deoxycytidine <-> NH3 + Deoxyuridine  (cytosol)
   Genes: dau:Daud_2046

34. 5,10-Methylenetetrahydrofolate,Nadph:Dump C-Methyltransferase, EC 2.1.1.148
   FADH2 + 5-10-Methylenetetrahydrofolate + dUMP <-> FAD + Tetrahydrofolate + dTMP  (cytosol)
   Genes: tpa:TP_1007

35. 5'-nucleotidase (dTMP), EC 3.1.3.35, 3.1.3.5
   H2O + dTMP -> Thymidine + Phosphate  (cytosol)
   Genes: tpa:TP_0104 or tpw:TPANIC_0419 or sfh:SFHH103_02859 or pvo:PVOR_03923

36. dGTP:cytidine 5'-phosphotransferase, EC 2.7.1.48
   dGTP + Cytidine <-> CMP + H+ + dGDP  (cytosol)
   Genes: tpp:TPASS_0667

37. 2',3'-Cyclic UMP 3'-nucleotidohydrolase, EC 3.1.4.16
   2',3'-Cyclic UMP + H2O <-> 3'-UMP + H+  (cytosol)
   Genes: pxl:BS614_05930 or pvo:PVOR_03923

38. 3'-nucleotidase (3'-UMP), EC 3.1.3.6
   H2O + 3'-UMP -> Uridine + Phosphate  (cytosol)
   Genes: pxl:BS614_05930 or pvo:PVOR_03923

39. 2',3'-Cyclic CMP 3'-nucleotidohydrolase, EC 3.1.4.16
   2',3'-Cyclic CMP + H2O <-> 3'-CMP + H+  (cytosol)
   Genes: pxl:BS614_05930 or pvo:PVOR_03923

40. 3'-nucleotidase (3'-cMP), EC 3.1.3.6
   H2O + 3'-CMP -> Cytidine + Phosphate  (cytosol)
   Genes: pxl:BS614_05930 or pvo:PVOR_03923

41. UTP:cytidine 5'-phosphotransferase, EC 2.7.1.48
   UTP + Cytidine <-> UDP + CMP + H+  (cytosol)
   Genes: tpp:TPASS_0667

42. ATP:cytidine 5'-phosphotransferase, EC 2.7.1.-, 2.7.1.213, 2.7.1.48
   ATP + Cytidine <-> ADP + CMP + H+  (cytosol)
   Genes: tpp:TPASS_0667

43. GTP:cytidine 5'-phosphotransferase, EC 2.7.1.-, 2.7.1.48
   GTP + Cytidine <-> GDP + CMP + H+  (cytosol)
   Genes: tpp:TPASS_0667

44. CARBPSYN-RXN, EC 6.3.5.5
   H2CO3 + H2O + 2 ATP + L-Glutamine -> Carbamoylphosphate + 2 ADP + Phosphate + L-Glutamate + 2 H+  (cytosol)
   Genes: ctc:CTC_01706 or haxi:HAALTHF_04080n

45. 5'-Nucleotidase (Dcmp), EC 3.1.3.-, 3.1.3.5
   H2O + dCMP -> Deoxycytidine + Phosphate  (cytosol)
   Genes: tpa:TP_0104 or tpw:TPANIC_0419 or sfh:SFHH103_02859 or pvo:PVOR_03923

46. Cytidine-5'-Monophosphate Phosphohydrolase, EC 3.1.3.5, 3.1.3.91
   H2O + CMP -> Phosphate + Cytidine  (cytosol)
   Genes: tpa:TP_0104 or tpw:TPANIC_0419 or sfh:SFHH103_02859 or pvo:PVOR_03923

47. ATP:UDP phosphotransferase, EC 2.7.4.6
   ATP + UDP <-> ADP + UTP  (cytosol)
   Genes: tpa:TP_1010

48. CTP synthase, EC 6.3.4.2
   H2O + ATP + L-Glutamine + UTP -> ADP + Phosphate + L-Glutamate + CTP + 2 H+  (cytosol)
   Genes: tph:TPChic_0305

49. ATP:CDP phosphotransferase, EC 2.7.4.6
   ATP + CDP <-> ADP + CTP  (cytosol)
   Genes: tpa:TP_1010

50. Utp:Ammonia Ligase (Adp-Forming), EC 6.3.4.2
   ATP + NH3 + UTP -> ADP + Phosphate + CTP + 2 H+  (cytosol)
   Genes: tph:TPChic_0305

51. Atp:2'-Deoxy-5-Hydroxymethylcytidine-5'-Diphosphate Phosphotransferase, EC 2.7.4.6
   2'-Deoxy-5-hydroxymethylcytidine-5'-diphosphate + ATP <-> 2'-Deoxy-5-hydroxymethylcytidine-5'-triphosphate + ADP  (cytosol)
   Genes: tpa:TP_1010

52. Cytidylate Kinase, EC 2.7.4.14, 2.7.4.25
   ATP + CMP + H+ <-> ADP + CDP  (cytosol)
   Genes: tpa:TP_0342

Genes: tpa:TP_0814, msal:DSM43276_02439, tpa:TP_0274, pxl:BS614_05930, pvo:PVOR_03923, ctc:CTC_01706, haxi:HAALTHF_04080n, tpa:TP_0778, tpa:TP_0438, tpa:TP_0885, tpa:TP_0354, tpp:TPASS_0667, tpa:TP_1027, tpa:TP_0734, tpa:TP_0104, tpw:TPANIC_0419, sfh:SFHH103_02859, tpa:TP_0448, tpa:TP_0053, tpa:TP_1008, dau:Daud_2046, tpa:TP_1007, tpa:TP_0099, tpa:TP_0342, tpa:TP_1010, tph:TPChic_0305

Subsystem: Pyrimidine metabolism